Transport in Limosilactobacillus reuteri
Subsystem of Lreu_MM2_3 (Lactobacillus_reuteri_MM41A_GEM), a genome-scale metabolic model of Limosilactobacillus reuteri. It holds 114 reactions and 211 genes.
The model file names no subsystems; reactions are grouped by the subsystem or pathway that their identifiers have in BiGG, VMH, KEGG or MetaCyc, so a group may be only a fragment of its pathway.

1. 2 hydroxy 3 methylbutanoate transport (2H3MBt)
   2 hydroxy 3 methyl butanoate [cytosol] + H+ [cytosol] → 2 hydroxy 3 methyl butanoate [extracellular space] + H+ [extracellular space]

2. 2 hydroxy 3 methylpentanoate transport (2H3MPt)
   2 hydroxy 3 methyl pentanoate [cytosol] + H+ [cytosol] → 2 hydroxy 3 methyl pentanoate [extracellular space] + H+ [extracellular space]

3. L 2 hydroxycaproate transport (2HXICt)
   L 2 hydroxyisocaproate [cytosol] + H+ [cytosol] ⇌ L 2 hydroxyisocaproate [extracellular space] + H+ [extracellular space]

4. 3 methylbutanal transport (3MBALt)
   3 methylbutanal [cytosol] ⇌ 3 methylbutanal [extracellular space]

5. 3 methylbutanoic acid transport H symport (3MBAt6)
   3 methylbutanoic acid [cytosol] + H+ [cytosol] ⇌ 3 methylbutanoic acid [extracellular space] + H+ [extracellular space]

6. N acetylgalactosamine PTS (ACGALpts)
   N Acetyl D galactosamine [extracellular space] + Phosphoenolpyruvate [cytosol] → N Acetyl D galactosamine 6 phosphate C8H16NO9P [cytosol] + Pyruvate [cytosol]
   Genes: (lp_2647_missing and lp_2648_missing and lp_2649_missing and lp_2650_missing) and HMPREF0535_RS00035 and HMPREF0535_RS05210

7. N-Acetyl-D-glucosamine transport via PEP:Pyr PTS (ACGApts)
   N-Acetyl-D-glucosamine [extracellular space] + Phosphoenolpyruvate [cytosol] → N-Acetyl-D-glucosamine 6-phosphate [cytosol] + Pyruvate [cytosol]
   Genes: (lp_2531_missing and HMPREF0535_RS00035 and HMPREF0535_RS05210) or (lp_2969_missing and HMPREF0535_RS00035 and HMPREF0535_RS05210)

8. R acetoin diffusion (ACTNdiff)
   R Acetoin [extracellular space] ⇌ R Acetoin [cytosol]

9. 2 Aminoethyl phosphonate AEP transport via ABC system (AEPabc)
   2 Aminoethyl phosphonate [extracellular space] + ATP [cytosol] + H2O [cytosol] → 2 Aminoethyl phosphonate [cytosol] + ADP [cytosol] + H+ [cytosol] + Phosphate [cytosol]
   Genes: (LLMG_RS01620_missing and LLMG_RS01625_missing and LLMG_RS01635_missing) or (LLMG_RS01620_missing and LLMG_RS01625_missing and LLMG_RS01630_missing)

10. apolipoprotein N acyl transferase (APAT)
   Acetyl-CoA [cytosol] + H2O [cytosol] + 2,3,4,5-Tetrahydrodipicolinate [cytosol] ⇌ N Acetyl L 2 amino 6 oxopimelate [default] + Coenzyme A [cytosol]
   Genes: HMPREF0535_RS06350

11. L-arabinose transport via proton symport (ARBt2)
   L-Arabinose [default] + H+ [extracellular space] ⇌ L-Arabinose [cytosol] + H+ [cytosol]
   Genes: HMPREF0535_RS05110

12. L asparagine reversible transport via proton symport (ASNt2r)
   L-Asparagine [extracellular space] + H+ [extracellular space] → L-Asparagine [cytosol] + H+ [cytosol]

13. L aspartate reversible transport via proton symport (ASPt2r)
   L-Aspartate [extracellular space] + H+ [extracellular space] → L-Aspartate [cytosol] + H+ [cytosol]

14. ATP synthase three protons for one ATP (ATPS3r)
   ADP [cytosol] + 3 H+ [extracellular space] + Phosphate [cytosol] ⇌ ATP [cytosol] + H2O [cytosol] + 2 H+ [cytosol]
   Genes: ((HMPREF0535_RS05190 and LLMG_RS09750_missing and HMPREF0535_RS05165 and LLMG_RS09730_missing and HMPREF0535_RS05160 and HMPREF0535_RS05170 and LLMG_RS09755_missing and LLMG_RS09765_missing) or (lp_2363_missing and HMPREF0535_RS05160 and HMPREF0535_RS05165 and HMPREF0535_RS05170 and HMPREF0535_RS05175 and lp_2368_missing and lp_2369_missing and HMPREF0535_RS05190)) or (HMPREF0535_RS05155 or HMPREF0535_RS05170 or HMPREF0535_RS05175 or HMPREF0535_RS05180 or LAR_RS02470_missing or HMPREF0535_RS05190 or HMPREF0535_RS05165 or HMPREF0535_RS05160)

15. R R  butanediol transport (BTDt_RR)
   (R,R)-2,3-Butanediol [cytosol] ⇌ R R 2 3 Butanediol [extracellular space]

16. Benzaldehyde transport (BZALt)
   Benzaldehyde [cytosol] ⇌ Benzaldehyde [extracellular space]

17. Methanethiol diffusion (CH4St)
   Methanethiol [extracellular space] ⇌ Methanethiol [cytosol]

18. Choline transport via ABC system (CHLabc)
   ATP [cytosol] + Choline [extracellular space] + H2O [cytosol] → ADP [cytosol] + Choline [cytosol] + H+ [cytosol] + Phosphate [cytosol]
   Genes: ((lp_0367_missing and lp_0368_missing) or (HMPREF0535_RS07950 and HMPREF0535_RS07945 and lp_1609_missing and lp_1610_missing)) or (HMPREF0535_RS07955 or HMPREF0535_RS07950 or HMPREF0535_RS07945)

19. choline transport in/out via proton symport (CHLt6)
   Choline [extracellular space] + H+ [extracellular space] ⇌ Choline [cytosol] + H+ [cytosol]
   Genes: HMPREF0535_RS07940

20. Citrate transport out via proton antiport (CITt3)
   Citrate [cytosol] + H+ [extracellular space] → Citrate [extracellular space] + H+ [cytosol] Closed in the default model.

21. cobalt transport in/out via permease (no H+) (COBALTt5)
   Co2+ [cytosol] ⇌ Co2+ [extracellular space]
   Genes: HMPREF0535_RS02455

22. D-cysteine transport via ABC system (CYSDabc)
   ATP [cytosol] + D-Cysteine [extracellular space] + H2O [cytosol] → ADP [cytosol] + D-Cysteine [cytosol] + H+ [cytosol] + Phosphate [cytosol]
   Genes: HMPREF0535_RS06060 and HMPREF0535_RS06055 and HMPREF0535_RS06065

23. L-cysteine transport via ABC system (CYSabc), EC 3.6.3.21
   ATP [cytosol] + L-Cysteine [extracellular space] + H2O [cytosol] → ADP [cytosol] + L-Cysteine [cytosol] + H+ [cytosol] + Phosphate [cytosol]
   Genes: HMPREF0535_RS06060 and HMPREF0535_RS06055 and HMPREF0535_RS06065

24. MoaDcysteine sulfur transferase (MOADCST)
   MPT synthase small subunit MoaD [default] + ATP [cytosol] + L-Cysteine [cytosol] + H2O [cytosol] → MPT synthase sulfurylated small subunit MoaD SH [default] + AMP [cytosol] + Diphosphate [cytosol] + L-Serine [cytosol]
   Genes: ((lp_1479_missing and HMPREF0535_RS04500 and (HMPREF0535_RS05000 and HMPREF0535_RS05005)) or ((HMPREF0535_RS06305 and HMPREF0535_RS06300) and lp_1479_missing and HMPREF0535_RS04500)) or (HMPREF0535_RS05005 or HMPREF0535_RS06300 or HMPREF0535_RS03925 or HMPREF0535_RS05000)

25. L serine reversible transport via proton symport (SERt2r)
   H+ [extracellular space] + L-Serine [extracellular space] ⇌ H+ [cytosol] + L-Serine [cytosol]

26. L-serine transport out via proton antiport (SERt3)
   H+ [extracellular space] + L-Serine [cytosol] → H+ [cytosol] + L-Serine [extracellular space]
   Genes: HMPREF0535_RS00875 or HMPREF0535_RS00995 or HMPREF0535_RS00870

27. D-alanine transport via proton symport (DALAt2r)
   D-Alanine [extracellular space] + H+ [extracellular space] ⇌ D-Alanine [cytosol] + H+ [cytosol]
   Genes: HMPREF0535_RS08495 or LLMG_RS01930_missing

28. D alanine D lactate ligase reversible (ALALAC)
   D-Alanine [cytosol] + ATP [cytosol] + D-Lactate [cytosol] ⇌ ADP [cytosol] + D Alanyl D lactate [default] + Phosphate [cytosol]
   Genes: HMPREF0535_RS05120

29. D Alanine ribitol teichoic acid ligase (DARTAL)
   teichoic acid containing ribitol P [default] + 25 D-Alanine [cytosol] + 25 ATP [cytosol] → ribitol teichoic acid n25 with D Ala substitutions [default] + 25 ADP [cytosol] + 25 Phosphate [cytosol]
   Genes: (HMPREF0535_RS08260 and HMPREF0535_RS08255 and lp_2017_missing and HMPREF0535_RS08245) or (HMPREF0535_RS08260 and HMPREF0535_RS08255 and lp_1406_missing and HMPREF0535_RS08245)

30. Dihydroxyacetone transport via facilitated diffusion (DHAt)
   Dihydroxyacetone [default] ⇌ Dihydroxyacetone [cytosol]
   Genes: HMPREF0535_RS02075

31. Diacetyl diffusion (DIACTt)
   Diacetyl [cytosol] ⇌ Diacetyl [extracellular space]

32. deoxyribose transport in via proton symporter (DRIBt2)
   Deoxyribose [default] + H+ [extracellular space] → Deoxyribose [cytosol] + H+ [cytosol]
   Genes: HMPREF0535_RS05475

33. D-serine transport via proton symport (DSERt2)
   H+ [extracellular space] + D-Serine [extracellular space] ⇌ H+ [cytosol] + D-Serine [cytosol]
   Genes: HMPREF0535_RS08495 or LLMG_RS01930_missing

34. Iron (II) transport via ABC system (FE2abc)
   ATP [cytosol] + Fe2+ [extracellular space] + H2O [cytosol] → ADP [cytosol] + Fe2+ [cytosol] + H+ [cytosol] + Phosphate [cytosol]
   Genes: HMPREF0535_RS03905

35. Iron (III) transport via ABC system (FE3abc), EC 3.6.3.30
   ATP [cytosol] + Iron (Fe3+) [extracellular space] + H2O [cytosol] → ADP [cytosol] + Iron (Fe3+) [cytosol] + H+ [cytosol] + Phosphate [cytosol]
   Genes: HMPREF0535_RS04575 and LLMG_RS01785_missing and LLMG_RS01790_missing and LLMG_RS01800_missing

36. Folate transport via proton simport (FOLt)
   Folate [extracellular space] + H+ [extracellular space] ⇌ Folate [cytosol] + H+ [cytosol]

37. Formate transport in via proton symport (FORt2)
   Formate [extracellular space] + H+ [extracellular space] ⇌ Formate [cytosol] + H+ [cytosol]

38. Galactitol transport via PEP:Pyr PTS (GALTpts)
   Galactitol [extracellular space] + Phosphoenolpyruvate [cytosol] → Galactitol 1-phosphate [cytosol] + Pyruvate [cytosol]
   Genes: ((lp_3599_missing and lp_3600_missing and lp_3601_missing) or (HMPREF0535_RS01675 and lp_3547_missing and lp_3548_missing)) and HMPREF0535_RS00035 and HMPREF0535_RS05210

39. D galactose transport in via proton symport (GALt2)
   D-Galactose [extracellular space] + H+ [extracellular space] → D-Galactose [cytosol] + H+ [cytosol]
   Genes: HMPREF0535_RS07635 or HMPREF0535_RS02155

40. D gluconate transport via proton symport (GLCNt2ir)
   D Gluconate [extracellular space] + H+ [extracellular space] ⇌ D Gluconate [cytosol] + H+ [cytosol]
   Genes: HMPREF0535_RS07255 or HMPREF0535_RS06390

41. D-glucose transport via PEP:Pyr PTS (GLCpts)
   D-Glucose [extracellular space] + Phosphoenolpyruvate [cytosol] → D-Glucose 6-phosphate [cytosol] + Pyruvate [cytosol]
   Genes: (HMPREF0535_RS00035 and (LLMG_RS03765_missing or LLMG_RS03760_missing or LLMG_RS03755_missing) and HMPREF0535_RS05210) or ((lp_2531_missing and HMPREF0535_RS00035 and HMPREF0535_RS05210) or ((lp_3520_missing and lp_3522_missing) and HMPREF0535_RS00035 and HMPREF0535_RS05210))

42. D-glucose transport in via proton symport (GLCt)
   D-Glucose [extracellular space] + H+ [extracellular space] → D-Glucose [cytosol] + H+ [cytosol]
   Genes: HMPREF0535_RS05475 or HMPREF0535_RS03190 or HMPREF0535_RS05415

43. L-glutamine transport via ABC system (GLNabc), EC 3.6.3.21
   ATP [cytosol] + L-Glutamine [extracellular space] + H2O [cytosol] → ADP [cytosol] + L-Glutamine [cytosol] + H+ [cytosol] + Phosphate [cytosol]
   Genes: (HMPREF0535_RS03510 and HMPREF0535_RS03515) or (HMPREF0535_RS04930 and HMPREF0535_RS04935 and HMPREF0535_RS04940) or (HMPREF0535_RS06915 and HMPREF0535_RS06920) or (HMPREF0535_RS00910 and HMPREF0535_RS00915 and HMPREF0535_RS00920 and HMPREF0535_RS00925)

44. Glucose lipoteichoic acid ligase (GLTAL_LPL)
   0.01 Lipoteichoic acid n16 Lactis specific [cytosol] + 25 UDPglucose [cytosol] → 0.01 Lipoteichoic acid n25 with glucose residues LRE specific [default] + 25 H+ [cytosol] + 25 UDP [cytosol]
   Genes: lp_2498_missing or HMPREF0535_RS03435 or lp_2844_missing or HMPREF0535_RS03430 or lp_1311_missing or lp_1299_missing

45. L-glutamate transport via ABC system (GLUabc), EC 3.6.3.21
   ATP [cytosol] + L-Glutamate [default] + H2O [cytosol] → ADP [cytosol] + L-Glutamate [cytosol] + H+ [cytosol] + Phosphate [cytosol]
   Genes: LLMG_RS09920_missing and LLMG_RS09915_missing

46. L glutamate transport in via proton symport (GLUt2r)
   L-Glutamate [default] + H+ [extracellular space] → L-Glutamate [cytosol] + H+ [cytosol]
   Genes: HMPREF0535_RS02170

47. Glycine betaine transport via ABC system (GLYBabc)
   ATP [cytosol] + Glycine betaine [extracellular space] + H2O [cytosol] → ADP [cytosol] + Glycine betaine [cytosol] + H+ [cytosol] + Phosphate [cytosol]
   Genes: (((HMPREF0535_RS07945 and HMPREF0535_RS07950) or (LLMG_RS05325_missing and LLMG_RS05330_missing)) or ((lp_0367_missing and lp_0368_missing) or (HMPREF0535_RS07950 and HMPREF0535_RS07945 and lp_1609_missing and lp_1610_missing))) or (HMPREF0535_RS07955 or HMPREF0535_RS07950 or HMPREF0535_RS07945)

48. betaine (glycine betaine) transport in/out via proton symport (GLYBt2r)
   Glycine betaine [extracellular space] + H+ [extracellular space] ⇌ Glycine betaine [cytosol] + H+ [cytosol]
   Genes: HMPREF0535_RS07940

49. Glycerol-3-phosphate : phosphate antiporter (GLYC3Pt6)
   Glycerol 3-phosphate [extracellular space] + Phosphate [cytosol] → Glycerol 3-phosphate [cytosol] + Phosphate [extracellular space]
   Genes: LLMG_RS02750_missing

50. Glucose ribitol teichoic acid ligase (GRTAL)
   teichoic acid containing ribitol P [default] + 25 UDPglucose [cytosol] → ribitol teichoic acid n25 with glucose substitutions [default] + 25 H+ [cytosol] + 25 UDP [cytosol]
   Genes: lp_1372_missing or HMPREF0535_RS00290 or lp_2989_missing

51. H2s transport (diffusion) (H2St1)
   Hydrogen sulfide [cytosol] ⇌ Hydrogen sulfide [extracellular space]

52. L-histidine transport via ABC system (HISabc), EC 3.6.3.21
   ATP [cytosol] + H2O [cytosol] + L-Histidine [extracellular space] → ADP [cytosol] + H+ [cytosol] + L-Histidine [cytosol] + Phosphate [cytosol]
   Genes: HMPREF0535_RS04940 or HMPREF0535_RS04935 or HMPREF0535_RS05640

53. L histidine reversible transport via proton symport (HISt2r)
   H+ [extracellular space] + L-Histidine [extracellular space] → H+ [cytosol] + L-Histidine [cytosol]

54. Hydroxymethylpyrimidine ABC transporter (HMPabc)
   4-Amino-5-hydroxymethyl-2-methylpyrimidine [extracellular space] + ATP [cytosol] + H2O [cytosol] → 4-Amino-5-hydroxymethyl-2-methylpyrimidine [cytosol] + ADP [cytosol] + H+ [cytosol] + Phosphate [cytosol]
   Genes: HMPREF0535_RS01625 and HMPREF0535_RS01630

55. L isoleucine reversible transport via proton symport (ILEt2r)
   H+ [extracellular space] + L-Isoleucine [extracellular space] ⇌ H+ [cytosol] + L-Isoleucine [cytosol]
   Genes: (HMPREF0535_RS03615 or lp_0399_missing or lp_2213_missing or HMPREF0535_RS02360) or (HMPREF0535_RS01725 or (HMPREF0535_RS02360 or HMPREF0535_RS03620 or HMPREF0535_RS03615))

56. Inosine transport in via proton symport (INSt2)
   H+ [extracellular space] + Inosine [extracellular space] ⇌ H+ [cytosol] + Inosine [cytosol]

57. potassium transport via ABC system (Kabc), EC 3.6.3.10, 3.6.3.12
   ATP [cytosol] + H2O [cytosol] + K+ [extracellular space] → ADP [cytosol] + H+ [cytosol] + K+ [cytosol] + Phosphate [cytosol]
   Genes: HMPREF0535_RS01145 or LAR_RS08320_missing

58. L-leucine transport in via proton symport (LEUt2)
   H+ [extracellular space] + L-Leucine [extracellular space] → H+ [cytosol] + L-Leucine [cytosol]
   Genes: HMPREF0535_RS01725

59. L leucine reversible transport via proton symport (LEUt2r)
   H+ [extracellular space] + L-Leucine [extracellular space] ⇌ H+ [cytosol] + L-Leucine [cytosol]
   Genes: (HMPREF0535_RS03615 or lp_0399_missing or lp_2213_missing or HMPREF0535_RS02360) or (HMPREF0535_RS02360 or HMPREF0535_RS03620 or HMPREF0535_RS03615)

60. lysylphosphatidyl glycerol synthetase (LPGS_LRE)
   L-Lysine-tRNA (Lys) [cytosol] + 0.01 Phospatidylglycerol Lactis specific [cytosol] → 0.01 1 lysyl phosphatidyl glycerol LRE specific [default] + TRNA(Lys) [cytosol]
   Genes: HMPREF0535_RS00970

61. Maltose transport via ABC system (MALTabc), EC 3.6.3.19
   ATP [cytosol] + H2O [cytosol] + Maltose [default] → ADP [cytosol] + H+ [cytosol] + Maltose [cytosol] + Phosphate [cytosol]
   Genes: LLMG_RS03815_missing and LLMG_RS03810_missing and LLMG_RS03820_missing

62. L-malate reversible transport via proton symport (MALt2r)
   H+ [extracellular space] + L-Malate [default] ⇌ H+ [cytosol] + L-Malate [cytosol]
   Genes: HMPREF0535_RS02880 or lp_1119_missing or lp_0594_missing

63. D-mannose transport via PEP:Pyr PTS (MANpts)
   D-Mannose [extracellular space] + Phosphoenolpyruvate [cytosol] → D-Mannose 6-phosphate [cytosol] + Pyruvate [cytosol]
   Genes: (HMPREF0535_RS00035 and (LLMG_RS03765_missing or LLMG_RS03760_missing or LLMG_RS03755_missing) and HMPREF0535_RS05210) or (((lp_0576_missing and lp_0577_missing and lp_0586_missing and lp_0587_missing) or (lp_0575_missing and lp_0576_missing and lp_0577_missing)) and HMPREF0535_RS00035 and HMPREF0535_RS05210)

64. D-methionine transport via ABC system (METDabc)
   ATP [cytosol] + H2O [cytosol] + D-Methionine [extracellular space] → ADP [cytosol] + H+ [cytosol] + D-Methionine [cytosol] + Phosphate [cytosol]
   Genes: (HMPREF0535_RS07980 and HMPREF0535_RS07975 and HMPREF0535_RS07985) or (HMPREF0535_RS07980 and HMPREF0535_RS07975 and LLMG_RS01740_missing) or (HMPREF0535_RS07980 and HMPREF0535_RS07975 and LLMG_RS01730_missing) or (HMPREF0535_RS07980 and HMPREF0535_RS07975 and LLMG_RS01750_missing)

65. L-methionine transport via ABC system (METabc)
   ATP [cytosol] + H2O [cytosol] + L-Methionine [extracellular space] → ADP [cytosol] + H+ [cytosol] + L-Methionine [cytosol] + Phosphate [cytosol]
   Genes: (HMPREF0535_RS07980 and HMPREF0535_RS07975 and LLMG_RS01730_missing) or (HMPREF0535_RS07980 and HMPREF0535_RS07975 and LLMG_RS01740_missing) or (HMPREF0535_RS07980 and HMPREF0535_RS07975 and HMPREF0535_RS07985) or (HMPREF0535_RS07980 and HMPREF0535_RS07975 and LLMG_RS01750_missing)

66. Molybdopterin guanine dinucleotide synthase (MGDS)
   GTP [cytosol] + H+ [cytosol] + Molybdenum cofactor [cytosol] → moldybdopterin guanine dinucleotide [default] + H2O [cytosol] + Diphosphate [cytosol]
   Genes: HMPREF0535_RS04520 and HMPREF0535_RS04515

67. magnesium transport in/out via permease (no H+) (MGt5)
   Mg [cytosol] ⇌ Mg [extracellular space]
   Genes: HMPREF0535_RS02455

68. Mannitol efflux via ABC system (MNLabc)
   ATP [cytosol] + H2O [cytosol] + D-Mannitol [cytosol] → ADP [cytosol] + H+ [cytosol] + D-Mannitol [extracellular space] + Phosphate [cytosol]
   Genes: HMPREF0535_RS02600 and HMPREF0535_RS02605

69. Mannitol transport via PEP:Pyr PTS (MNLpts)
   D-Mannitol [extracellular space] + Phosphoenolpyruvate [cytosol] → D-Mannitol 1-phosphate [cytosol] + Pyruvate [cytosol]
   Genes: (HMPREF0535_RS00035 and LLMG_RS00140_missing and LLMG_RS00150_missing and HMPREF0535_RS05210) or (((lp_0230_missing and lp_0232_missing) and HMPREF0535_RS00035 and HMPREF0535_RS05210) or (HMPREF0535_RS00035 and HMPREF0535_RS05210))

70. manganese transport via ABC system (MNabc), EC 3.6.3.35
   ATP [cytosol] + H2O [cytosol] + Mn2+ [extracellular space] → ADP [cytosol] + H+ [cytosol] + Mn2+ [cytosol] + Phosphate [cytosol]
   Genes: HMPREF0535_RS08115 and HMPREF0535_RS08105 and HMPREF0535_RS08110

71. manganese transport in/out via proton symport (MNt6)
   H+ [extracellular space] + Mn2+ [extracellular space] ⇌ H+ [cytosol] + Mn2+ [cytosol]
   Genes: HMPREF0535_RS01125 or HMPREF0535_RS02625

72. sodium transport in/out via proton antiport (one H+) (NAt7)
   H+ [extracellular space] + Sodium [cytosol] ⇌ H+ [cytosol] + Sodium [extracellular space]
   Genes: HMPREF0535_RS01645 or HMPREF0535_RS08025

73. ammonia transport via diffusion (NH3t)
   Ammonia [default] ⇌ Ammonia [cytosol]
   Genes: HMPREF0535_RS00415

74. nitrite transport out via proton antiport (NO2t3)
   H+ [extracellular space] + Nitrite [default] → H+ [cytosol] + Nitrite [default]
   Genes: HMPREF0535_RS04555

75. phospho N acetylmuramoyl pentapeptide transferase meso 2 6 diaminopimelate (PAPPT5)
   Undecaprenyl phosphate [cytosol] + UDP N acetylmuramoyl L alanyl D glutamyl meso 2 6 diaminopimeloyl D alanyl D lactate [default] → Undecaprenyl diphospho N acetylmuramoyl L alanyl D glutamyl meso 2 6 diaminopimeloyl D alanyl D lactate [default] + UMP [cytosol]
   Genes: HMPREF0535_RS06225

76. UDP N acetylglucosamine N acetylmuramyl pentapeptide pyrophosphoryl undecaprenol N acetylglucosamine transferase (UAGPT5)
   UDP-N-acetyl-D-glucosamine [cytosol] + Undecaprenyl diphospho N acetylmuramoyl L alanyl D glutamyl meso 2 6 diaminopimeloyl D alanyl D lactate [default] → H+ [cytosol] + Undecaprenyl diphospho N acetylmuramoyl N acetylglucosamine L alanyl D glutamyl meso 2 6 diaminopimeloyl D alanyl D lactate [default] + UDP [cytosol]
   Genes: HMPREF0535_RS06235

77. peptidoglycan glycosyltransferase (PGGT4)
   Undecaprenyl diphospho N acetylmuramoyl N acetylglucosamine L alanyl D glutamyl meso 2 6 diaminopimeloyl D alanyl D lactate [default] → peptidoglycan with D lac as C terminal residue to form pentadepsipeptide [default] + Undecaprenyl diphosphate [cytosol]
   Genes: (HMPREF0535_RS04060 and HMPREF0535_RS08660 and HMPREF0535_RS06220) or (HMPREF0535_RS04060 and HMPREF0535_RS08660 and HMPREF0535_RS08945)

78. Phenylethylalcohol transport (PEAt)
   Phenylethyl alcohol [cytosol] ⇌ Phenylethyl alcohol [extracellular space]

79. L phenylalanine reversible transport via proton symport (PHEt2r)
   H+ [extracellular space] + L-Phenylalanine [extracellular space] ⇌ H+ [cytosol] + L-Phenylalanine [cytosol]

80. Phosphate transport via ABC system (PIabc), EC 3.6.3.27
   ATP [cytosol] + H2O [cytosol] + Phosphate [extracellular space] → ADP [cytosol] + H+ [cytosol] + 2 Phosphate [cytosol]
   Genes: (HMPREF0535_RS01195 and HMPREF0535_RS01185 and LLMG_RS09490_missing and HMPREF0535_RS01180 and HMPREF0535_RS01190 and LLMG_RS09515_missing) or (lp_0733_missing and HMPREF0535_RS01195 and HMPREF0535_RS01190 and HMPREF0535_RS01185 and HMPREF0535_RS01180 and lp_0750_missing and HMPREF0535_RS01175)

81. Diphosphate transport in via ABC system (PPIabc)
   ATP [cytosol] + H2O [cytosol] + Diphosphate [extracellular space] → ADP [cytosol] + H+ [cytosol] + Phosphate [cytosol] + Diphosphate [cytosol]
   Genes: HMPREF0535_RS01195 and HMPREF0535_RS01185 and LLMG_RS09490_missing and HMPREF0535_RS01180 and HMPREF0535_RS01190 and LLMG_RS09515_missing

82. 1 3 propanediol dehydrogenase (PPN13D)
   Propane 1 3 diol [default] + Nicotinamide adenine dinucleotide [cytosol] ⇌ 3_Hydroxypropanal [default] + H+ [cytosol] + Nicotinamide adenine dinucleotide - reduced [cytosol]
   Genes: HMPREF0535_RS03185

83. aldehyde dehydrogenase (PDUP2)
   3_Hydroxypropanal [default] + Coenzyme A [cytosol] + Nicotinamide adenine dinucleotide [cytosol] → 3-Hydroxypropionyl-CoA [cytosol] + H+ [cytosol] + Nicotinamide adenine dinucleotide - reduced [cytosol]
   Genes: HMPREF0535_RS05920 or HMPREF0535_RS01990

84. Putrescine transport via ABC system (PTRCabc), EC 3.6.3.31
   ATP [cytosol] + H2O [cytosol] + Putrescine [extracellular space] → ADP [cytosol] + H+ [cytosol] + Phosphate [cytosol] + Putrescine [cytosol]
   Genes: HMPREF0535_RS01540 and HMPREF0535_RS01550 and HMPREF0535_RS01545 and HMPREF0535_RS01535

85. precursor Z synthase (PZS)
   GTP [cytosol] → Precursor Z in molybdenum cofactor biosynthesis [default] + Diphosphate [cytosol]
   Genes: lp_1480_missing and lp_1492_missing and HMPREF0535_RS04505

86. L ribulokinase ribitol (RBLK2)
   ATP [cytosol] + D-ribitol [default] → ADP [cytosol] + H+ [cytosol] + D Ribitol 5 phosphate [default]
   Genes: HMPREF0535_RS05105

87. Riboflavin transport in via proton symport (RIBFLVt2)
   H+ [extracellular space] + Riboflavin [extracellular space] → H+ [cytosol] + Riboflavin [cytosol]

88. Ribose transport via ABC system (RIBabc), EC 3.6.3.17
   ATP [cytosol] + H2O [cytosol] + D-Ribose [extracellular space] → ADP [cytosol] + H+ [cytosol] + Phosphate [cytosol] + D-Ribose [cytosol]
   Genes: HMPREF0535_RS02415

89. L iditol 2 dehydrogenase (SBTD)
   L_Iditol [default] + Nicotinamide adenine dinucleotide [cytosol] ⇌ H+ [cytosol] + Nicotinamide adenine dinucleotide - reduced [cytosol] + L_Sorbose [default]
   Genes: HMPREF0535_RS02620

90. L sorbitol dehydrogenase L sorbose producing (SBTD_L_1)
   Nicotinamide adenine dinucleotide [cytosol] + L_Sorbitol [default] → H+ [cytosol] + Nicotinamide adenine dinucleotide - reduced [cytosol] + L_Sorbose [default]
   Genes: HMPREF0535_RS02620

91. Sucrose phosphorylase (SCRP)
   Phosphate [cytosol] + Sucrose [default] → D-Fructose [cytosol] + D-Glucose 1-phosphate [cytosol]
   Genes: HMPREF0535_RS01070

92. Fructose efflux via ABC system (FRUabc)
   ATP [cytosol] + D-Fructose [cytosol] + H2O [cytosol] → ADP [cytosol] + D-Fructose [extracellular space] + H+ [cytosol] + Phosphate [cytosol]
   Genes: HMPREF0535_RS05390

93. D-fructose transport via PEP:Pyr PTS (FRUpts)
   D-Fructose [extracellular space] + Phosphoenolpyruvate [cytosol] → D-Fructose 1-phosphate [cytosol] + Pyruvate [cytosol]
   Genes: ((HMPREF0535_RS00035 and LLMG_RS07900_missing and HMPREF0535_RS05210) or (HMPREF0535_RS00035 and (LLMG_RS03765_missing or LLMG_RS03760_missing or LLMG_RS03755_missing) and HMPREF0535_RS05210)) or (lp_2097_missing and HMPREF0535_RS00035 and HMPREF0535_RS05210)

94. Sulfate transport in via proton symport (SO4t2)
   H+ [extracellular space] + Sulfate [extracellular space] → H+ [cytosol] + Sulfate [cytosol]
   Genes: LLMG_RS00350_missing

95. Spermidine transport via ABC system (SPMDabc), EC 3.6.3.31
   ATP [cytosol] + H2O [cytosol] + Spermidine [extracellular space] → ADP [cytosol] + H+ [cytosol] + Phosphate [cytosol] + Spermidine [cytosol]
   Genes: HMPREF0535_RS01540 and HMPREF0535_RS01550 and HMPREF0535_RS01545 and HMPREF0535_RS01535

96. Sucrose transport via PEP:Pyr PTS (SUCpts)
   Phosphoenolpyruvate [cytosol] + Sucrose [extracellular space] → Pyruvate [cytosol] + Sucrose 6-phosphate [cytosol]
   Genes: ((HMPREF0535_RS00035 and HMPREF0535_RS05210) or (HMPREF0535_RS00035 and LLMG_RS07195_missing and HMPREF0535_RS05210)) or (((lp_0185_missing or lp_3219_missing) and HMPREF0535_RS00035 and HMPREF0535_RS05210) or ((lp_3520_missing and lp_3522_missing) and HMPREF0535_RS00035 and HMPREF0535_RS05210))

97. Sulfate transporter via ABC (SULABC)
   ATP [cytosol] + H2O [cytosol] + Sulfate [extracellular space] → ADP [cytosol] + H+ [cytosol] + Phosphate [cytosol] + Sulfate [cytosol]
   Genes: HMPREF0535_RS08695

98. thymidine transport in via proton symport (THMDt2)
   H+ [extracellular space] + Thymidine [default] → H+ [cytosol] + Thymidine [cytosol]
   Genes: HMPREF0535_RS03525

99. Thiamine transport via ABC system (THMabc)
   ATP [cytosol] + H2O [cytosol] + Thiamin [extracellular space] → ADP [cytosol] + H+ [cytosol] + Phosphate [cytosol] + Thiamin [cytosol]

100. Trehalose transport via PEP:Pyr PTS (TREpts), EC 2.7.1.69
   Phosphoenolpyruvate [cytosol] + Trehalose [extracellular space] → Pyruvate [cytosol] + Alpha,alpha'-Trehalose 6-phosphate [cytosol]
   Genes: (HMPREF0535_RS00035 and LLMG_RS02305_missing and HMPREF0535_RS05210) or ((lp_0264_missing and lp_0265_missing) and HMPREF0535_RS00035 and HMPREF0535_RS05210)

101. L tryptophan reversible transport via proton symport (TRPt2r)
   H+ [extracellular space] + L-Tryptophan [extracellular space] ⇌ H+ [cytosol] + L-Tryptophan [cytosol]

102. L-tyrosine transport in/out via proton symport (TYRt2r)
   H+ [extracellular space] + L-Tyrosine [extracellular space] ⇌ H+ [cytosol] + L-Tyrosine [cytosol]
   Genes: HMPREF0535_RS07850 or HMPREF0535_RS02470

103. Uracil transport in via proton symport (URAt2)
   H+ [extracellular space] + Uracil [extracellular space] → H+ [cytosol] + Uracil [cytosol]
   Genes: HMPREF0535_RS05195

104. L valine reversible transport via proton symport (VALt2r)
   H+ [extracellular space] + L-Valine [extracellular space] ⇌ H+ [cytosol] + L-Valine [cytosol]
   Genes: HMPREF0535_RS02360 or HMPREF0535_RS03620 or HMPREF0535_RS03615

105. Xanthine transport in via proton symport (XANt2)
   H+ [extracellular space] + Xanthine [extracellular space] → H+ [cytosol] + Xanthine [cytosol]
   Genes: HMPREF0535_RS02465

106. Zinc transport via ABC system (ZNabc), EC 3.6.3.5
   ATP [cytosol] + H2O [cytosol] + Zinc [extracellular space] → ADP [cytosol] + H+ [cytosol] + Phosphate [cytosol] + Zinc [cytosol]
   Genes: HMPREF0535_RS08110 and LLMG_RS12025_missing and LLMG_RS12035_missing

107. Arginineornithine antiporter (ARGORNt3)
   L-Arginine [extracellular space] + L Ornithine [cytosol] ⇌ L-Arginine [cytosol] + L Ornithine [extracellular space]
   Genes: (LLMG_RS11565_missing or HMPREF0535_RS00270) or (HMPREF0535_RS05260 or HMPREF0535_RS01085 or HMPREF0535_RS05265 or HMPREF0535_RS02495 or HMPREF0535_RS00270)

108. ornithine transport in via proton symport (ORNt2)
   H+ [extracellular space] + L Ornithine [extracellular space] → H+ [cytosol] + L Ornithine [cytosol]
   Genes: HMPREF0535_RS05260

109. Copper transport via ABC system (Cuabc), EC 3.6.3.4
   ATP [cytosol] + Cu2+ [extracellular space] + H2O [cytosol] → ADP [cytosol] + Copper [cytosol] + H+ [cytosol] + Phosphate [cytosol]
   Genes: HMPREF0535_RS05355 and HMPREF0535_RS05360

110. Copper export via ATPase (Cut1), EC 3.6.3.-, 3.6.3.4
   ATP [cytosol] + Copper [cytosol] + H2O [cytosol] → ADP [cytosol] + Cu2+ [extracellular space] + H+ [cytosol] + Phosphate [cytosol]
   Genes: HMPREF0535_RS05350

111. L-proline transport via ABC system (PROabc)
   ATP [cytosol] + H2O [cytosol] + L-Proline [extracellular space] → ADP [cytosol] + H+ [cytosol] + Phosphate [cytosol] + L-Proline [cytosol]
   Genes: LLMG_RS05325_missing and LLMG_RS05330_missing

112. L proline transport out via proton antiport (PROt3)
   H+ [extracellular space] + L-Proline [cytosol] → H+ [cytosol] + L-Proline [extracellular space]

113. L threonine reversible transport via proton symport (THRt2r)
   H+ [extracellular space] + L-Threonine [extracellular space] ⇌ H+ [cytosol] + L-Threonine [cytosol]

114. L-threonine transport out via proton antiport (THRt3)
   H+ [extracellular space] + L-Threonine [cytosol] → H+ [cytosol] + L-Threonine [extracellular space]
   Genes: HMPREF0535_RS00875 or HMPREF0535_RS00995 or HMPREF0535_RS00870